One subsystem of AGORA2 Escherichia coli KTE67, a genome-scale metabolic model of Escherichia coli KTE67, version 2.01: 17 reactions and 29 genes.

- 5-amino-1-(5-phospho-D-ribosyl)imidazole-4-carboxylate + H+ → 5-amino-1-(5-phospho-D-ribosyl)imidazole + CO2 in the cytosol. 5aizc decarboxylase (EC 4.1.1.21), encoded by (A1U7_RS15930 and A1U7_RS15935) or A1U7_RS15935 or A1U7_RS15930.
- 5-Hydroxyisourate + H2O ⇌ 5-Hydroxy-2-oxo-4-ureido-2,5-dihydro-1H-imidazole-5-carboxylate + H+ in the cytosol. 5-Hydroxyisourate amidohydrolase, encoded by WP_000126520.1 or A1U7_RS13425.
- Adenosine + H2O + H+ → Inosine + Ammonium in the cytosol. Adenosine Deaminase (EC 3.5.4.4), encoded by A1U7_RS10815 or WP_000567511.1.
- Inosine + phosphate ⇌ Hypoxanthine + alpha-D-Ribose 1-phosphate in the cytosol. Purine-Nucleoside Phosphorylase (Inosine) (EC 2.4.2.1, 2.4.2.15), encoded by A1U7_RS18635 or A1U7_RS06565 or (WP_000224879.1 or WP_000283878.1).
- Deoxyinosine + phosphate ⇌ 2-Deoxy-D-ribose 1-phosphate + Hypoxanthine in the cytosol. Purine-Nucleoside Phosphorylase (Deoxyinosine) (EC 2.4.2.1, 2.4.2.4), encoded by A1U7_RS18635 or A1U7_RS06565 or (WP_000224879.1 or WP_000283878.1).
- 2-deoxyadenosine + phosphate ⇌ 2-Deoxy-D-ribose 1-phosphate + Adenine in the cytosol. Purine-Nucleoside Phosphorylase (Deoxyadenosine) (EC 2.4.2.1), encoded by A1U7_RS18635 or A1U7_RS06565 or (WP_000283878.1 or WP_000224879.1).
- Deoxyguanosine + phosphate ⇌ 2-Deoxy-D-ribose 1-phosphate + Guanine in the cytosol. Purine-Nucleoside Phosphorylase (Deoxyguanosine) (EC 2.4.2.1, 2.4.2.4), encoded by A1U7_RS18635 or A1U7_RS06565 or (WP_000224879.1 or WP_000283878.1).
- Guanine + H2O + H+ → Ammonium + Xanthine in the cytosol. Guanine Deaminase (EC 3.5.4.3), encoded by (WP_000012245.1 or A1U7_RS04505) or (A1U7_RS10815 or WP_000567511.1).
- Diphosphate + Xanthosine 5-phosphate ⇌ 5-Phospho-alpha-D-ribose 1-diphosphate + Xanthine in the cytosol. Xanthine phosphoribosyltransferase, reversible (EC 2.4.2.22, 2.4.2.8), encoded by A1U7_RS17900 or A1U7_RS17035 or WP_001291991.1.
- H2O + NAD+ + Xanthine → H+ + NADH + Urate in the cytosol. Xanthine:NAD+ Oxidoreductase (EC 1.17.1.4), encoded by A1U7_RS04585 and A1U7_RS04580 and A1U7_RS04590.
- Guanosine + phosphate ⇌ Guanine + alpha-D-Ribose 1-phosphate in the cytosol. Purine-Nucleoside Phosphorylase (Guanosine) (EC 2.4.2.1, 2.4.2.15), encoded by A1U7_RS18635 or A1U7_RS06565 or (WP_000283878.1 or WP_000224879.1).
- Nebularine + phosphate ⇌ Purine + alpha-D-Ribose 1-phosphate in the cytosol. Purine nucleoside:orthophosphate ribosyltransferase, encoded by WP_000283878.1 or WP_000224879.1.
- Adenosine + H2O → Adenine + D-ribose in the cytosol. adenosine hydrolase (EC 3.2.2.8), encoded by A1U7_RS18400 or A1U7_RS07915 or A1U7_RS18405.
- Allantoin + H2O → allantoate + H+ in the cytosol. allantoinase (EC 3.5.2.5), encoded by A1U7_RS15985.
- H2O + IMP → Inosine + phosphate in the cytosol. 5-Nucleotidase (IMP) (EC 3.1.3.5, 3.1.3.99), encoded by A1U7_RS20835 or A1U7_RS20820 or A1U7_RS16115 or A1U7_RS20830.
- NAD+ + (-)-Ureidoglycolate → H+ + NADH + Oxalureate in the cytosol. ureidoglycolate dehydrogenase (EC 1.1.1.154), encoded by (WP_000214542.1 or A1U7_RS15960 or WP_000703882.1) or (A1U7_RS15960 or WP_000703882.1 or WP_000214542.1).
- NADP+ + (-)-Ureidoglycolate ⇌ H+ + NADPH + Oxalureate in the cytosol. (S)-urdglyc[c]:nad[c]P+ oxidoreductase (EC 1.1.1.154), encoded by (WP_000214542.1 or WP_000703882.1 or A1U7_RS15960) or (WP_000703882.1 or A1U7_RS15960 or WP_000214542.1).

Subsystem: Purine catabolism